A KEGG organism pathway
Organism: Bacillus sp. JS (Prokaryotes > Bacteria > Bacilli > Bacillus)
Projected from a reference pathway through KEGG orthologs, so not all of it need apply to this organism.

## Reactions
* L-Tyrosine => L-Tyrosyl-tRNA(Tyr). ATP + L-Tyrosine + tRNA(Tyr) <=> AMP + Diphosphate + L-Tyrosyl-tRNA(Tyr) (R02918, EC 6.1.1.1). Catalysed by tyrosyl-tRNA synthetase: MY9_2969, MY9_3951.
* L-Alanine => L-Alanyl-tRNA. ATP + L-Alanine + tRNA(Ala) <=> AMP + Diphosphate + L-Alanyl-tRNA (R03038, EC 6.1.1.7). Catalysed by alanyl-tRNA synthetase: MY9_2722.
* L-Arginine => L-Arginyl-tRNA(Arg). ATP + L-Arginine + tRNA(Arg) <=> AMP + Diphosphate + L-Arginyl-tRNA(Arg) (R03646, EC 6.1.1.19). Catalysed by arginyl-tRNA synthetase: MY9_3819.
* L-Asparagine => L-Asparaginyl-tRNA(Asn). ATP + L-Asparagine + tRNA(Asn) <=> AMP + Diphosphate + L-Asparaginyl-tRNA(Asn) (R03648, EC 6.1.1.22). Catalysed by asparaginyl-tRNA synthetase: MY9_2241.
* L-Asparaginyl-tRNA(Asn) => L-Aspartyl-tRNA(Asn). L-Asparaginyl-tRNA(Asn) + L-Glutamate + Orthophosphate + ADP <=> L-Aspartyl-tRNA(Asn) + L-Glutamine + ATP + H2O (R04212, EC 6.3.5.6). Catalysed by aspartyl-tRNA(Asn)/glutamyl-tRNA(Gln) amidotransferase subunit A: MY9_0759; aspartyl-tRNA(Asn)/glutamyl-tRNA(Gln) amidotransferase subunit B: MY9_0760; aspartyl-tRNA(Asn)/glutamyl-tRNA(Gln) amidotransferase subunit C: MY9_0758.
* L-Cysteine => L-Cysteinyl-tRNA(Cys). ATP + L-Cysteine + tRNA(Cys) <=> AMP + Diphosphate + L-Cysteinyl-tRNA(Cys) (R03650, EC 6.1.1.16). Catalysed by cysteinyl-tRNA synthetase: MY9_0095.
* L-Glutamate => L-Glutamyl-tRNA(Gln). ATP + L-Glutamate + tRNA(Gln) <=> AMP + Diphosphate + L-Glutamyl-tRNA(Gln) (R03651, EC 6.1.1.24). Catalysed by nondiscriminating glutamyl-tRNA synthetase: MY9_0091.
* Glutaminyl-tRNA => L-Glutamyl-tRNA(Gln). Glutaminyl-tRNA + L-Glutamate + Orthophosphate + ADP <=> L-Glutamyl-tRNA(Gln) + L-Glutamine + ATP + H2O (R03905, EC 6.3.5.7). Catalysed by aspartyl-tRNA(Asn)/glutamyl-tRNA(Gln) amidotransferase subunit A: MY9_0759; aspartyl-tRNA(Asn)/glutamyl-tRNA(Gln) amidotransferase subunit B: MY9_0760; aspartyl-tRNA(Asn)/glutamyl-tRNA(Gln) amidotransferase subunit C: MY9_0758.
* Glycine => Glycyl-tRNA(Gly). ATP + Glycine + tRNA(Gly) <=> AMP + Diphosphate + Glycyl-tRNA(Gly) (R03654, EC 6.1.1.14). Catalysed by glycyl-tRNA synthetase alpha chain: MY9_2550; glycyl-tRNA synthetase beta chain: MY9_2549.
* L-Histidine => L-Histidyl-tRNA(His). ATP + L-Histidine + tRNA(His) <=> AMP + Diphosphate + L-Histidyl-tRNA(His) (R03655, EC 6.1.1.21). Catalysed by histidyl-tRNA synthetase: MY9_2737.
* L-Isoleucine => L-Isoleucyl-tRNA(Ile). ATP + L-Isoleucine + tRNA(Ile) <=> AMP + Diphosphate + L-Isoleucyl-tRNA(Ile) (R03656, EC 6.1.1.5). Catalysed by isoleucyl-tRNA synthetase: MY9_1688.
* L-Leucine => L-Leucyl-tRNA. ATP + L-Leucine + tRNA(Leu) <=> AMP + Diphosphate + L-Leucyl-tRNA (R03657, EC 6.1.1.4). Catalysed by leucyl-tRNA synthetase: MY9_3033.
* L-Lysine => L-Lysyl-tRNA. ATP + L-Lysine + tRNA(Lys) <=> AMP + Diphosphate + L-Lysyl-tRNA (R03658, EC 6.1.1.6). Catalysed by lysyl-tRNA synthetase, class II: MY9_0079.
* L-Methionine => L-Methionyl-tRNA. ATP + L-Methionine + tRNA(Met) <=> AMP + Diphosphate + L-Methionyl-tRNA (R03659, EC 6.1.1.10). Catalysed by methionyl-tRNA synthetase: MY9_0038.
* L-Methionyl-tRNA + 10-Formyltetrahydrofolate <=> Tetrahydrofolate + N-Formylmethionyl-tRNA (R03940, EC 2.1.2.9). Catalysed by methionyl-tRNA formyltransferase: MY9_1719.
* L-Phenylalanine => L-Phenylalanyl-tRNA(Phe). ATP + L-Phenylalanine + tRNA(Phe) <=> AMP + Diphosphate + L-Phenylalanyl-tRNA(Phe) (R03660, EC 6.1.1.20). Catalysed by phenylalanyl-tRNA synthetase alpha chain: MY9_2853; phenylalanyl-tRNA synthetase beta chain: MY9_2852.
* L-Proline => L-Prolyl-tRNA(Pro). ATP + L-Proline + tRNA(Pro) <=> AMP + Diphosphate + L-Prolyl-tRNA(Pro) (R03661, EC 6.1.1.15). Catalysed by prolyl-tRNA synthetase: MY9_1804.
* L-Serine => L-Seryl-tRNA(Ser). ATP + L-Serine + tRNA(Ser) <=> AMP + Diphosphate + L-Seryl-tRNA(Ser) (R03662, EC 6.1.1.11). Catalysed by seryl-tRNA synthetase: MY9_0013.
* L-Threonine => L-Threonyl-tRNA(Thr). ATP + L-Threonine + tRNA(Thr) <=> AMP + Diphosphate + L-Threonyl-tRNA(Thr) (R03663, EC 6.1.1.3). Catalysed by threonyl-tRNA synthetase: MY9_2886, MY9_3842.
* L-Tryptophan => L-Tryptophanyl-tRNA(Trp). ATP + L-Tryptophan + tRNA(Trp) <=> AMP + Diphosphate + L-Tryptophanyl-tRNA(Trp) (R03664, EC 6.1.1.2). Catalysed by tryptophanyl-tRNA synthetase: MY9_1243.
* L-Valine => L-Valyl-tRNA(Val). ATP + L-Valine + tRNA(Val) <=> AMP + Diphosphate + L-Valyl-tRNA(Val) (R03665, EC 6.1.1.9). Catalysed by valyl-tRNA synthetase: MY9_2793.
* L-Aspartate => L-Aspartyl-tRNA(Asp). tRNA(Asp) + L-Aspartate + ATP <=> L-Aspartyl-tRNA(Asp) + Diphosphate + AMP (R05577, EC 6.1.1.12). Catalysed by aspartyl-tRNA synthetase: MY9_2736.
* L-Glutamate => L-Glutamyl-tRNA(Glu). tRNA(Glu) + L-Glutamate + ATP <=> L-Glutamyl-tRNA(Glu) + Diphosphate + AMP (R05578, EC 6.1.1.24). Catalysed by nondiscriminating glutamyl-tRNA synthetase: MY9_0091.
* L-Serine => L-Seryl-tRNA(Sec). ATP + L-Serine + tRNA(Sec) <=> AMP + Diphosphate + L-Seryl-tRNA(Sec) (R08218, EC 6.1.1.11). Catalysed by seryl-tRNA synthetase: MY9_0013.

## Other genes on the map
* MY9_t0002: tRNA-Ala [K14218]
* MY9_t0016: tRNA-Ala [K14218]
* MY9_t0022: tRNA-Ala [K14218]
* MY9_t0005: tRNA-Ala [K14218]
* MY9_t0072: tRNA-Ala [K14218]
* MY9_t0081: tRNA-Ala [K14218]
* MY9_t0082: tRNA-Arg [K14219]
* MY9_t0057: tRNA-Arg [K14219]
* MY9_t0014: tRNA-Arg [K14219]
* MY9_t0074: tRNA-Arg [K14219]
* MY9_t0035: tRNA-Arg [K14219]
* MY9_t0020: tRNA-Arg [K14219]
* MY9_t0059: tRNA-Arg [K14219]
* MY9_t0017: tRNA-Asn [K14220]
* MY9_t0039: tRNA-Asn [K14220]
* MY9_t0028: tRNA-Asn [K14220]
* MY9_t0062: tRNA-Asn [K14220]
* MY9_t0038: tRNA-Asp [K14221]
* MY9_t0044: tRNA-Asp [K14221]
* MY9_t0067: tRNA-Asp [K14221]
* MY9_t0084: tRNA-Asp [K14221]
* MY9_t0052: tRNA-Cys [K14222]
* MY9_t0058: tRNA-Gln [K14223]
* MY9_t0031: tRNA-Gln [K14223]
* MY9_t0050: tRNA-Gln [K14223]
* MY9_t0027: tRNA-Gln [K14223]
* MY9_t0007: tRNA-Glu [K14224]
* MY9_t0041: tRNA-Glu [K14224]
* MY9_t0060: tRNA-Glu [K14224]
* MY9_t0085: tRNA-Glu [K14224]
* MY9_t0030: tRNA-Glu [K14224]
* MY9_t0023: tRNA-Glu [K14224]
* MY9_t0036: tRNA-Gly [K14225]
* MY9_t0055: tRNA-Gly [K14225]
* MY9_t0064: tRNA-Gly [K14225]
* MY9_t0012: tRNA-Gly [K14225]
* MY9_t0076: tRNA-Gly [K14225]
* MY9_t0051: tRNA-Gly [K14225]
* MY9_t0019: tRNA-Gly [K14225]
* MY9_t0049: tRNA-His [K14226]
* MY9_t0065: tRNA-His [K14226]
* MY9_t0001: tRNA-Ile [K14227]
* MY9_t0004: tRNA-Ile [K14227]
* MY9_t0063: tRNA-Ile [K14227]
* MY9_t0034: tRNA-Leu [K14228]
* MY9_t0011: tRNA-Leu [K14228]
* MY9_t0033: tRNA-Leu [K14228]
* MY9_t0013: tRNA-Leu [K14228]
* MY9_t0075: tRNA-Leu [K14228]
* MY9_t0053: tRNA-Leu [K14228]
* MY9_t0054: tRNA-Leu [K14228]
* MY9_t0077: tRNA-Leu [K14228]
* MY9_t0010: tRNA-Lys [K14229]
* MY9_t0078: tRNA-Lys [K14229]
* MY9_t0032: tRNA-Lys [K14229]
* MY9_t0086: tRNA-Lys [K14229]
* MY9_t0037: tRNA-Met [K14230]
* MY9_t0068: tRNA-Met [K14230]
* MY9_t0043: tRNA-Met [K14230]
* MY9_t0006: tRNA-Met [K14230]
* MY9_t0071: tRNA-Met [K14230]
* MY9_t0070: tRNA-Met [K14230]
* MY9_t0045: tRNA-Phe [K14231]
* MY9_t0066: tRNA-Phe [K14231]
* MY9_t0083: tRNA-Phe [K14231]
* MY9_t0015: tRNA-Pro [K14232]
* MY9_t0073: tRNA-Pro [K14232]
* MY9_t0021: tRNA-Pro [K14232]
* MY9_t0029: tRNA-Ser [K14233]
* MY9_t0061: tRNA-Ser [K14233]
* MY9_t0003: tRNA-Ser [K14233]
* MY9_t0069: tRNA-Ser [K14233]
* MY9_t0040: tRNA-Ser [K14233]
* MY9_t0009: tRNA-Thr [K14234]
* MY9_t0079: tRNA-Thr [K14234]
* MY9_t0025: tRNA-Thr [K14234]
* MY9_t0046: tRNA-Thr [K14234]
* MY9_t0018: tRNA-Thr [K14234]
* MY9_t0048: tRNA-Trp [K14235]
* MY9_t0026: tRNA-Tyr [K14236]
* MY9_t0047: tRNA-Tyr [K14236]
* MY9_t0056: tRNA-Val [K14237]
* MY9_t0008: tRNA-Val [K14237]
* MY9_t0024: tRNA-Val [K14237]
* MY9_t0080: tRNA-Val [K14237]
* MY9_t0042: tRNA-Val [K14237]

The pathway described above: Aminoacyl-tRNA biosynthesis - Bacillus sp. JS
KEGG pathway bjs00970
Class: Genetic Information Processing > Translation
